One subsystem of AGORA2 Aeromonas veronii AER39, a genome-scale metabolic model of Aeromonas veronii AER39, version 2.01: 19 reactions and 26 genes.

- L-aspartate + H2O + O2 -> Hydrogen peroxide + Ammonium + Oxaloacetate in the cytosol. L-aspartate oxidase (EC 1.4.3.16), encoded by WP_005335413.1 or HMPREF1167_RS05790.
- L-aspartate + Fumarate -> H+ + Iminoaspartate + Succinate in the cytosol. L-aspartate oxidase (EC 1.4.3.16), no gene assigned.
- Dihydroxyacetone phosphate + Iminoaspartate -> 2 H2O + phosphate + quinolinate(2-) in the cytosol. quinolinate synthase (EC 4.1.99.-), encoded by 1073382.3.1311.peg.
- 2 H+ + 5-Phospho-alpha-D-ribose 1-diphosphate + quinolinate(2-) -> CO2 + Nicotinate D-ribonucleotide + Diphosphate in the cytosol. Nicotinate-Nucleotide Diphosphorylase (Carboxylating) (EC 2.4.2.19), encoded by 1073382.3.1559.peg.
- ATP + H+ + Nicotinate D-ribonucleotide -> Deamino-NAD+ + Diphosphate in the cytosol. Nicotinate-Nucleotide Adenylyltransferase (EC 2.7.7.1, 2.7.7.18), encoded by 1073382.3.1016_4.peg.
- ATP + Deamino-NAD+ + Ammonium -> AMP + H+ + NAD+ + Diphosphate in the cytosol. NAD synthase (nh3) (EC 6.3.1.5, 6.3.5.1), encoded by 1073382.3.3746.peg.
- ATP + Deamino-NAD+ + L-glutamine + H2O -> AMP + L-glutamate + H+ + NAD+ + Diphosphate in the cytosol. NAD Synthase (Glutamine-Hydrolysing) (EC 6.3.5.1), encoded by HMPREF1167_RS18745 or WP_005333785.1.
- 5,6-Dimethylbenzimidazole + Nicotinate D-ribonucleotide -> N1-(5-Phospho-alpha-D-ribosyl)-5,6-dimethylbenzimidazole + H+ + Nicotinate in the cytosol. Nicotinate-nucleotide dimethylbenzimidazole phosphoribosyltransferase (EC 2.4.2.21), no gene assigned.
- H+ + Nicotinate + 5-Phospho-alpha-D-ribose 1-diphosphate -> Nicotinate D-ribonucleotide + Diphosphate in the cytosol. NAPRTase (EC 2.4.2.11), encoded by HMPREF1167_RS16665 or WP_005339605.1.
- H2O + Nicotinate D-ribonucleotide -> Nicotinate D-ribonucleoside + phosphate in the cytosol. Nicotinate D-Ribonucleotide Phosphohydrolase (EC 3.1.3.-, 3.1.3.5), encoded by HMPREF1167_RS04550 or HMPREF1167_RS05460 or HMPREF1167_RS09750.
- H+ + Nicotinate + alpha-D-Ribose 1-phosphate <-> Nicotinate D-ribonucleoside + phosphate in the cytosol. nucleotide phosphatase (EC 2.4.2.1), encoded by (HMPREF1167_RS18800 or HMPREF1167_RS16680) or WP_005340471.1.
- L-aspartate + O2 -> Hydrogen peroxide + H+ + Iminoaspartate in the cytosol. L-aspartate oxidase (EC 1.4.3.16), encoded by 1073382.3.1157.peg.
- ATP + NAD+ -> ADP + H+ + NADP+ in the cytosol. NAD Kinase (EC 2.7.1.23), encoded by HMPREF1167_RS12475.
- dTTP + NAD+ -> dTDP + H+ + NADP+ in the cytosol. NAD kinase (dTTP) (EC 2.7.1.23), encoded by HMPREF1167_RS12475.
- ATP + H+ + NMN -> NAD+ + Diphosphate in the cytosol. nicotinamide-nucleotide adenylyltransferase (EC 2.7.7.1, 2.7.7.18), encoded by WP_005339011.1 or HMPREF1167_RS05100.
- ADP + H+ + NMN -> ATP + N-Ribosylnicotinamide in the cytosol. NMN phosphatase (EC 3.1.3.2), encoded by HMPREF1167_RS18690.
- phosphate + N-Ribosylnicotinamide <-> H+ + Nicotinamide + alpha-D-Ribose 1-phosphate in the cytosol. Purine-Nucleoside Phosphorylase (EC 2.4.2.-, 2.4.2.1), encoded by (HMPREF1167_RS18800 or HMPREF1167_RS16680) or HMPREF1167_RS04595 or WP_005340471.1.
- H2O + Nicotinamide -> Nicotinate + Ammonium in the cytosol. nicotinamidase (EC 3.5.1.19), encoded by HMPREF1167_RS16670.
- NAD+ + NADPH <-> NADH + NADP+ in the cytosol. NAD(P) transhydrogenase (B-specific) (EC 1.6.1.1), encoded by HMPREF1167_RS17025 or (HMPREF1167_RS17030 or WP_005339759.1).

Subsystem: NAD metabolism